Phenylobacterium-zucineum (paromita98/RECONSTRUCTION-OF-GENOME-SCALE-METABOLIC-MODEL): stachyose degradation
Organism: Phenylobacterium zucineum
4 reactions and 2 genes.

reaction | equation | compartment | EC | gene rule | PMID
rxn00213_c0: UTP:alpha-D-glucose-1-phosphate uridylyltransferase | UTP + Glucose-1-phosphate <=> PPi + UDP-glucose | cytosol | 2.7.7.64, 2.7.7.9 | NC_011144_1_3386911_3387759 | -
rxn00214_c0: UDPglucose 4-epimerase | UDP-glucose <=> UDP-galactose | cytosol | 5.1.3.2 | NC_011144_1_2314183_2313191 | -
rxn00295_c0: UDP-N-acetyl-D-glucosamine 4-epimerase | UDP-N-acetylglucosamine <=> UDP-N-acetyl-D-galactosamine | cytosol | 5.1.3.2 | NC_011144_1_2314183_2313191 | -
rxn02138_c0: dTDPglucose 4-epimerase | dTDPglucose <=> dTDP-galactose | cytosol | 5.1.3.2 | NC_011144_1_2314183_2313191 | -

Genes: NC_011144_1_3386911_3387759, NC_011144_1_2314183_2313191